Carbon fixation pathways in prokaryotes in Brucella melitensis (strain M5-90)
Subsystem of Path2Models BMID000000140555, a genome-scale metabolic model of Brucella melitensis (strain M5-90). It holds 31 reactions and 53 genes.
The model assigns no subsystems; reactions are grouped by the KEGG pathway of their KEGG reaction, so a group may be only a fragment of its pathway. Arrows are two-way because the pipeline did not curate directions.

1. Succinate:CoA ligase (ADP-forming), EC 6.2.1.4, 6.2.1.5
   ADP + phosphate + succinyl-CoA(5-) ⇌ CoA + succinate(2-) + ATP  (intracellular)
   Genes: BM590_A1911 or BM590_A1912

2. Succinate:(acceptor) oxidoreductase, EC 1.3.5.1, 1.3.99.1
   H(+) + succinate(2-) + FAD ⇌ H(+) + FADH2 + fumarate(2-)  (intracellular)
   Genes: BM590_A1886 or BM590_A1887 or BM590_A1888 or BM590_A1889

3. (S)-malate hydro-lyase (fumarate-forming), EC 4.2.1.2
   H2O + fumarate(2-) ⇌ (S)-malate  (intracellular)
   Genes: BM590_A0967 or BM590_B0188

4. (S)-malate:NAD+ oxidoreductase, EC 1.1.1.299, 1.1.1.37, 1.1.1.38
   H(+) + NADH(2-) + oxaloacetate ⇌ NAD(+) + (S)-malate  (intracellular)
   Genes: BM590_A1913

5. succinyl-CoA:malate CoA-transferase, EC 2.8.3.-
   succinyl-CoA(5-) + (S)-malate ⇌ (S)-malyl-CoA + succinate(2-)  (intracellular)
   Genes: BM590_A1911 or BM590_A1912

6. (S)-3-Hydroxybutanoyl-CoA:NAD+ oxidoreductase, EC 1.1.1.157, 1.1.1.211, 1.1.1.35
   H(+) + NADH(2-) + acetoacetyl-CoA(4-) ⇌ (S)-3-hydroxybutanoyl-CoA(4-) + NAD(+)  (intracellular)
   Genes: BM590_B0759 or BM590_A1955 or BM590_B0217 or BM590_B1078

7. (S)-3-Hydroxybutanoyl-CoA hydro-lyase, EC 4.2.1.-, 4.2.1.116, 4.2.1.17, 4.2.1.55
   H2O + crotonoyl-CoA(4-) ⇌ (S)-3-hydroxybutanoyl-CoA(4-)  (intracellular)
   Genes: BM590_A2172 or BM590_B0759

8. 5-methyltetrahydrofolate:NAD+ oxidoreductase, EC 1.5.1.20
   H(+) + NADH(2-) + (6R)-5,10-methylenetetrahydrofolate ⇌ 5-methyltetrahydrofolate(2-) + NAD(+)  (intracellular)
   Genes: BM590_A1452

9. isocitrate hydro-lyase (cis-aconitate-forming), EC 4.2.1.3
   H2O + cis-aconitate(3-) ⇌ isocitrate(3-)  (intracellular)
   Genes: BM590_A0091

10. Isocitrate:NADP+ oxidoreductase (decarboxylating), EC 1.1.1.42
   CO(2) + 2-oxoglutarate + NADPH ⇌ NADP(+) + isocitrate(3-)  (intracellular)
   Genes: BM590_A1197

11. 3-oxopropanoate:NADP+ oxidoreductase (CoA-malonylating), EC 1.2.1.-, 1.2.1.18, 1.2.1.75
   H(+) + malonyl-CoA(5-) + NADPH ⇌ CoA + 3-oxopropanoate + NADP(+)  (intracellular)
   Genes: BM590_A1822

12. 5,10-methylenetetrahydrofolate:NADP+ oxidoreductase, EC 1.5.1.5
   (6R)-5,10-methylenetetrahydrofolate + NADP(+) ⇌ (6R)-5,10-methenyltetrahydrofolate + NADPH  (intracellular)
   Genes: BM590_B0744

13. 5,10-Methenyltetrahydrofolate 5-hydrolase (decyclizing), EC 3.5.4.9, 6.3.4.3
   H2O + (6R)-5,10-methenyltetrahydrofolate ⇌ H(+) + 10-formyltetrahydrofolate(2-)  (intracellular)
   Genes: BM590_B0744

14. Formate:tetrahydrofolate ligase (ADP-forming), EC 3.5.4.9, 6.3.4.3
   ATP + formate + (6S)-5,6,7,8-tetrahydrofolate ⇌ 10-formyltetrahydrofolate(2-) + ADP + phosphate  (intracellular)
   Genes: BM590_A0723 or BM590_A1809

15. citrate hydro-lyase (cis-aconitate-forming), EC 4.2.1.3, 4.2.1.4
   H2O + cis-aconitate(3-) ⇌ citrate  (intracellular)
   Genes: BM590_A0091

16. acetyl-CoA:oxaloacetate C-acetyltransferase [(pro-S)-carboxymethyl-forming, ADP-phosphorylating], EC 2.3.3.8, 4.1.3.6
   CoA + citrate + ATP ⇌ acetyl-CoA(4-) + oxaloacetate + ADP + phosphate  (intracellular)
   Genes: BM590_A1148 or BM590_B0162 or BM590_B0844

17. Acetate:CoA ligase (AMP-forming), EC 6.2.1.1
   diphosphate(3-) + AMP + acetyl-CoA(4-) ⇌ CoA + acetate + ATP  (intracellular)
   Genes: BM590_A1804 or BM590_B0426

18. ATP:acetate phosphotransferase, EC 2.7.2.1, 2.7.2.15
   acetyl phosphate(2-) + ADP ⇌ acetate + ATP  (intracellular)
   Genes: BM590_B0356

19. Acetyl-CoA:acetyl-CoA C-acetyltransferase, EC 2.3.1.16, 2.3.1.9
   CoA + acetoacetyl-CoA(4-) ⇌ 2 acetyl-CoA(4-)  (intracellular)
   Genes: BM590_A1765 or BM590_B0424 or BM590_B0760

20. Acetyl-CoA:carbon-dioxide ligase (ADP-forming), EC 6.4.1.2
   H(+) + malonyl-CoA(5-) + ADP + phosphate ⇌ acetyl-CoA(4-) + ATP + bicarbonate  (intracellular)
   Genes: BM590_A0914 or BM590_A0915 or BM590_A2015 or BM590_A2091

21. Pyruvate:carbon-dioxide ligase (ADP-forming), EC 6.4.1.1
   pyruvate + ATP + bicarbonate ⇌ H(+) + oxaloacetate + ADP + phosphate  (intracellular)
   Genes: BM590_A1774

22. phosphate:oxaloacetate carboxy-lyase (adding phosphate;phosphoenolpyruvate-forming), EC 4.1.1.31
   H(+) + oxaloacetate + phosphate ⇌ CO(2) + H2O + phosphoenolpyruvate  (intracellular)
   Genes: BM590_A2075

23. pyruvate:ferredoxin 2-oxidoreductase (CoA-acetylating), EC 1.2.7.-, 1.2.7.1
   H(+) + CO(2) + reduced ferredoxin + acetyl-CoA(4-) ⇌ CoA + oxidized ferredoxin + pyruvate  (intracellular)
   Genes: BM590_A1124 or BM590_A1125 or BM590_A1126 or BM590_A1127 or BM590_A1905 or BM590_B0036 or BM590_B0499 or BM590_B1081

24. 2-oxoglutarate:ferredoxin oxidoreductase (decarboxylating), EC 1.2.7.3
   2 H(+) + CO(2) + 2 reduced ferredoxin + succinyl-CoA(5-) ⇌ CoA + 2 oxidized ferredoxin + 2-oxoglutarate  (intracellular)
   Genes: BM590_A1124 or BM590_A1905 or BM590_A1909 or BM590_A1910 or BM590_B0499

25. ATP:pyruvate,phosphate phosphotransferase, EC 2.7.9.1
   pyruvate + ATP + phosphate ⇌ H(+) + diphosphate(3-) + AMP + phosphoenolpyruvate  (intracellular)
   Genes: BM590_A0518

26. ATP:pyruvate,water phosphotransferase, EC 2.7.9.2
   H2O + pyruvate + ATP ⇌ 2 H(+) + AMP + phosphoenolpyruvate + phosphate  (intracellular)
   Genes: BM590_A1744

27. Propanoyl-CoA:carbon-dioxide ligase (ADP-forming), EC 6.4.1.3
   H(+) + (S)-methylmalonyl-CoA(5-) + ADP + phosphate ⇌ ATP + bicarbonate + propionyl-CoA(4-)  (intracellular)
   Genes: BM590_A1186 or BM590_A1187

28. (R)-Methylmalonyl-CoA CoA-carbonylmutase, EC 5.4.99.2
   succinyl-CoA(5-) ⇌ (R)-methylmalonyl-CoA(5-)  (intracellular)
   Genes: BM590_A1188

29. Methylmalonyl-CoA epimerase, EC 5.1.99.1
   (R)-methylmalonyl-CoA(5-) ⇌ (S)-methylmalonyl-CoA(5-)  (intracellular)
   Genes: BM590_A0828

30. 3-Hydroxypropionyl-CoA hydro-lyase, EC 4.2.1.116, 4.2.1.17
   H2O + acryloyl-CoA(4-) ⇌ 3-hydroxypropanoyl-CoA(4-)  (intracellular)
   Genes: BM590_A2172 or BM590_B0759

31. (3S)-citramalyl-CoA hydro-lyase (mesaconyl-C4-CoA-forming)
   (3S)-citramalyl-CoA(5-) ⇌ mesaconyl-C4-CoA + H2O  (intracellular)
   Genes: BM590_B0161

Genes: BM590_A1804, BM590_B0426, BM590_A1911, BM590_A1912, BM590_A0967, BM590_B0188, BM590_A0091, BM590_A1913, BM590_A1774, BM590_B0759, BM590_A1955, BM590_B0217, BM590_B1078, BM590_A2172, BM590_A1765, BM590_B0424, BM590_B0760, BM590_A1188, BM590_A0828, BM590_A1186, BM590_A1187, BM590_B0356, BM590_A1197, BM590_A0518, BM590_A0914, BM590_A0915, BM590_A2015, BM590_A2091, BM590_A1822, BM590_A1886, BM590_A1887, BM590_A1888, BM590_A1889, BM590_A1452, BM590_B0744, BM590_A0723, BM590_A1809, BM590_A1124, BM590_A1125, BM590_A1126, BM590_A1127, BM590_A1905, BM590_B0036, BM590_B0499, BM590_B1081, BM590_A1148, BM590_B0162, BM590_B0844, BM590_A2075, BM590_A1744, BM590_A1909, BM590_A1910, BM590_B0161